Path2Models BMID000000142272: Polyketide sugar unit biosynthesis
Organism: Francisella tularensis subsp. holarctica FSC200
2 reactions and 2 genes.
The model assigns no subsystems; reactions are grouped by the KEGG pathway of their KEGG reaction, so a group may be only a fragment of its pathway. Arrows are two-way because the pipeline did not curate directions.

1. dTDPglucose 4,6-hydro-lyase (MNXR5009_i), EC 4.2.1.46
   H2O + dTDP-4-dehydro-6-deoxy-alpha-D-glucose <=> dTDP-alpha-D-glucose  (intracellular)
   Genes: FTS_0605
   KEGG R06513

2. dTTP:alpha-D-glucose-1-phosphate thymidylyltransferase (MNXR31449_i), EC 2.7.7.24, 2.7.7.33
   H(+) + diphosphate(3-) + dTDP-alpha-D-glucose <=> H(+) + dTTP(3-) + alpha-D-glucose 1-phosphate(2-)  (intracellular)
   Genes: FTS_0604
   KEGG R02328

Genes: FTS_0605, FTS_0604